AGORA2 Enterococcus faecium UAA722, a genome-scale metabolic model of Enterococcus faecium UAA722: subsystems with one or two reactions

Benzoate degradation
- 2-Hydroxymuconate <=> 4-Oxalocrotonate in the cytosol. 4-oxalocrotonate tautomerase (EC 5.3.2.6), encoded by SKE_RS12345.
- 2-Carboxy-2,5-dihydro-5-oxofuran-2-acetate + H+ => 5-Oxo-4,5-dihydrofuran-2-acetate + CO2 in the cytosol. 4-carboxymuconolactone decarboxylase (EC 4.1.1.44), encoded by SKE_RS07845.

Butanoate metabolism
- (S)-2-Acetolactate + H+ => (R)-Acetoin + CO2 in the cytosol. acetolactate decarboxylase (EC 4.1.1.5), encoded by SKE_RS07465.
- (R)-Acetoin + CoA + NAD+ <=> Acetaldehyde + Acetyl-CoA + H+ + NADH in the cytosol. acetoin dehydrogenase complex (EC 2.3.1.190), no gene assigned.

Fatty acid oxidation
- acyl carrier protein + Acetyl-CoA <=> Acetyl-ACP + CoA in the cytosol. Acetyl Coenzyme A Acp Transacylase (EC 2.3.1.38), encoded by SKE_RS12235 and SKE_RS12255.
- acyl carrier protein + Malonyl-CoA <=> CoA + Malonyl-[acyl-carrier protein] in the cytosol. Malonyl Coenzyme A-Acp Transacylase (EC 2.3.1.85), encoded by SKE_RS12245.

Phosphonate and phosphinate metabolism
- (2-Aminoethyl)phosphonate + Pyruvate => L-alanine + Phosphonoacetaldehyde in the cytosol. 2 aminoethylphosphonate pyruvate transaminase (EC 2.6.1.37), encoded by SKE_RS08040.

Ascorbate and aldarate metabolism
- L-ascorbate-6-phosphate + H2O => 3-keto-L-gulonate-6-phosphate + H+ in the cytosol. L-ascorbate 6-phosphate lactonase (EC 3.1.1.-), encoded by SKE_RS10955.

Biotin metabolism
- Holocarboxylase (biotin covalent bound to Lys residue of apoC) + ATP + Bicarbonate => ADP + Carboxybiotin-carboxyl-carrier protein + H+ + phosphate in the cytosol. biotin-carboxyl-carrier-protein:carbon-dioxide ligase (ADP-forming), encoded by unknown gene and SKE_RS12670 and SKE_RS12270 and SKE_RS12260.

Heme synthesis
- Coproporphyrinogen III + 2 H+ + O2 => 2 CO2 + 2 H2O + Protoporphyrinogen IX in the cytosol. Coproporphyrinogen Oxidase (O2 Required) (EC 1.3.3.3), encoded by SKE_RS08180.

Drug metabolism
- Gemcitabine + H2O + H+ => 2,2-Difluorodeoxyuridine + Ammonium in the cytosol. Cytidine Deaminase (Gemcitabine), encoded by 1157460.3.58.peg.

Nucleotide sugar metabolism
- dTTP + D-Glucose 1-phosphate + H+ => dTDP-glucose(2-) + Diphosphate in the cytosol. Glucose-1-Phosphate Thymidylyltransferase (EC 2.7.7.24), encoded by SKE_RS11960.
- dTDP-glucose(2-) => dTDP-4-dehydro-6-deoxy-alpha-D-glucose(2-) + H2O in the cytosol. DTDPglucose 4, 6-Dehydratase (EC 4.2.1.46), encoded by SKE_RS11970.

Urea cycle
- L-Glutamate 5-semialdehyde => 1-Pyrroline-5-carboxylate + H2O + H+ in the cytosol. L-Glutamate 5-Semialdehyde Dehydratase (Spontaneous), no gene assigned.
- Carbamoyl phosphate + Ornithine <=> L-citrulline + H+ + phosphate in the cytosol. ornithine carbamoyltransferase (EC 2.1.3.3), encoded by 1157460.3.991_21.peg.

Heparan sulfate degradation
- H2O + Lactulose => D-Fructose + D-Galactose in the cytosol. B-galactosidase (Lactulose), encoded by 1157460.3.1076_13.peg or 1157460.3.1077_14.peg.

tRNA Charging
- ATP + L-glutamate + tRNA (Glu) => AMP + L-Glutamyl-tRNA(Glu) + Diphosphate in the cytosol. Glutamyl-tRNA synthetase (EC 6.1.1.17), encoded by SKE_RS12870.

Miscellaneous
- CO2 + H2O <=> H+ + Bicarbonate in the cytosol. Carboxylic Acid Dissociation (EC 4.2.1.1), no gene assigned.

Selenoamino acid metabolism
- H2O + selenomethionine <=> 2-Oxobutanoate + Methaneselenol + Ammonium in the cytosol. Cystathionine Gamma-Lyase (EC 4.4.1.1), encoded by 1157460.3.437.peg.

Biosynthesis of siderophore group nonribosomal peptides
- H2O + Isochorismate => 2,3-Dihydro-2,3-dihydroxybenzoate + Pyruvate in the cytosol. isochorismatase (EC 3.3.2.1), encoded by SKE_RS08825 or SKE_RS05525.

Oxidative phosphorylation
- H2O + Diphosphate => H+ + 2 phosphate in the cytosol. Inorganic Diphosphatase (EC 3.6.1.1), encoded by SKE_RS10445.

Lipoate metabolism
- ATP + Lipoate <=> lipoyl-AMP(1-) + Diphosphate in the cytosol. RE1944 (EC 2.3.1.65), encoded by SKE_RS11590.

ROS detoxification
- 2 H+ + 2 superoxide => Hydrogen peroxide + O2 in the cytosol. Superoxide Dismutase (EC 1.15.1.1), encoded by SKE_RS12115.
- Hydrogen peroxide + Reduced thioredoxin => 2 H2O + Oxidized thioredoxin in the cytosol. hydrogen peroxide reductase (thioredoxin) (EC 1.11.1.7), encoded by SKE_RS06465.

Lipopolysaccharide biosynthesis
- dTDP-4-dehydro-6-deoxy-L-mannose(2-) + H+ + NADPH <=> dTDP-L-rhamnose + NADP+ in the cytosol. dTDP-4-dehydrorhamnose reductase, reversible (EC 1.1.1.133), encoded by SKE_RS11975.

Others
- H2O + Peptide-L-methionine + Oxidized thioredoxin <=> Peptide-L-methionine (R)-S-oxide + Reduced thioredoxin in the cytosol. Peptide-methionine thioredoxin-disulfide S-oxidoreductase, encoded by SKE_RS04035.

Sulfur metabolism
- H+ + NADPH + Oxidized thioredoxin <=> NADP+ + Reduced thioredoxin in the cytosol. Thioredoxin reductase (EC 1.8.1.9), encoded by SKE_RS07000 or SKE_RS14850.

Unassigned
- ATP + D-glycerate => 3-Phospho-D-glycerate + ADP + H+ in the cytosol. ATP:(R)-Glycerate 3-Phosphotransferase Ec:2.7.1.31, encoded by SKE_RS12745 or SKE_RS08525 or SKE_RS06030.